Histidine metabolism in Peptoniphilus lacydonensis
Subsystem of 1673725.3 (emmamglass/ProbioticsAndWomensHealth), a genome-scale metabolic model of Peptoniphilus lacydonensis. It holds 7 reactions and 9 genes.
The model file names no subsystems; reactions are grouped by the subsystem or pathway that their identifiers have in BiGG, VMH, KEGG or MetaCyc, so a group may be only a fragment of its pathway.
Gene identifiers with a prefix, such as phar:NCTC13077_00301, appear to be sequence matches in KEGG and can belong to other species.

1. L-Histidine Ammonia-Lyase (Urocanate-Forming) (rxn00867_c), EC 4.3.1.3
   L-Histidine => Urocanate + NH3  (cytosol)
   Genes: phar:NCTC13077_00301

2. 4,5-Dihydro-4-oxo-5-imidazolepropanoate hydro-lyase (rxn02085_c), EC 4.2.1.49
   4-Imidazolone-5-propanoate <=> H2O + Urocanate  (cytosol)
   Genes: phar:NCTC13077_00287

3. Imidazole acetaldehyde:NAD+ oxidoreductase (rxn32516_c), EC 1.2.1.3
   Imidazole acetaldehyde + H2O + NAD <=> 4-Imidazoleacetate + NADH + 2 H+  (cytosol)
   Genes: faa:HMPREF0389_01027 or phar:NCTC13077_00186

4. N-Formimino-L-glutamate formiminohydrolase (rxn01639_c), EC 3.5.3.8
   Formamide + L-Glutamate => N-Formimino-L-glutamate + H2O  (cytosol)
   Genes: phar:NCTC13077_00205

5. 5-Formiminotetrahydrofolate:L-glutamate N-formiminotransferase (rxn01641_c), EC 2.1.2.5
   5-Formiminotetrahydrofolate + L-Glutamate <=> Tetrahydrofolate + N-Formimino-L-glutamate  (cytosol)
   Genes: acf:AciM339_1462 or phar:NCTC13077_00302

6. 4-imidazolone-5-propanoate amidohydrolase (rxn01642_c), EC 3.5.2.7
   4-Imidazolone-5-propanoate + H2O => N-Formimino-L-glutamate  (cytosol)
   Genes: phar:NCTC13077_00288

7. HISTIDPHOS-RXN (rxn30698_c), EC 3.1.3.15
   L-histidinol-phosphate + H2O => L-Histidinol + Phosphate  (cytosol)
   Genes: cpaf:C6V80_07980